One subsystem of SRR9205980.asm1 (Gibbons-Lab/2021_microbiome_course_data), a genome-scale metabolic model of an organism or community that the file does not name: 103 reactions and 45 genes.
The model file names no subsystems; reactions are grouped by the subsystem or pathway that their identifiers have in BiGG, VMH, KEGG or MetaCyc, so a group may be only a fragment of its pathway.

- 3 UMP + H2O -> Phosphate + Uridine in the periplasm. 3'-nucleotidase (UMP) (periplasm) (EC 3.1.3.6), encoded by k141_18_29.
- 3 CMP + H2O -> Cytidine + Phosphate in the periplasm. 3'-nucleotidase (CMP) (periplasm) (EC 3.1.3.6), encoded by k141_18_29 or k141_43_6.
- 3 AMP + H2O -> Adenosine + Phosphate in the periplasm. 3'-nucleotidase (AMP) (periplasm) (EC 3.1.3.6), encoded by k141_18_29 or k141_43_6.
- Guanosine 3 phosphate + H2O -> Guanosine + Phosphate in the periplasm. 3'-nucleotidase (GMP) (periplasm) (EC 3.1.3.6), encoded by k141_18_29.
- AMP + ATP <-> 2 ADP in the cytosol. Adenylate kinase (EC 2.7.4.3), encoded by k141_48_351.
- AMP + GTP <-> ADP + GDP in the cytosol. Adentylate kinase (GTP) (EC 2.7.4.10, 2.7.4.4), encoded by k141_48_351 or k141_63_162.
- ADPribose + H2O -> AMP + 2 H+ + Alpha-D-Ribose 5-phosphate in the cytosol. ADPribose diphosphatase (EC 3.6.1.13), encoded by k141_14_16 or k141_31_36.
- 2 ATP + H+ -> P1,P4-Bis(5'-adenosyl) tetraphosphate + Diphosphate in the cytosol. Ap4A synthetase (EC 2.7.7), encoded by k141_58_95.
- P1,P4-Bis(5'-adenosyl) tetraphosphate + H2O -> 2 ADP + 2 H+ in the cytosol. Ap4A hydrolase (EC 3.6.1.41), no gene assigned.
- ATP + H2O + H+ -> ITP + Ammonium in the cytosol. ATP amine hydrolysis (spontaneous) (EC 3.5.4.17, 3.5.4.18), spontaneous (no gene).
- AMP + ITP <-> ADP + IDP in the cytosol. Adentylate kinase (ITP), encoded by k141_48_351.
- H2O + ITP -> H+ + IDP + Phosphate in the cytosol. Nucleoside-triphosphatase (ITP) (EC 3.6.1.5), encoded by k141_48_144.
- H2O + ITP -> H+ + IMP + Diphosphate in the cytosol. Nucleoside triphosphate pyrophosphorylase (itp) (EC 3.6.1.-, 3.6.1.8, 3.6.1.9), encoded by k141_43_204 or k141_63_63.
- H2O + IMP -> Inosine + Phosphate in the cytosol. 5'-nucleotidase (IMP) (EC 3.1.3.5, 3.1.3.99), encoded by k141_43_6.
- Inosine + Phosphate <-> Hypoxanthine + Alpha-D-Ribose 1-phosphate in the cytosol. Purine-nucleoside phosphorylase (Inosine) (EC 2.4.2.1, 2.4.2.15), encoded by k141_31_105 or k141_63_23.
- Hypoxanthine + 5-Phospho-alpha-D-ribose 1-diphosphate -> IMP + Diphosphate in the cytosol. Hypoxanthine phosphoribosyltransferase (Hypoxanthine) (EC 2.4.2.8), encoded by k141_25_52.
- Deoxyinosine + Phosphate <-> 2-Deoxy-D-ribose 1-phosphate + Hypoxanthine in the cytosol. Purine-nucleoside phosphorylase (Deoxyinosine) (EC 2.4.2.1, 2.4.2.4), encoded by k141_31_105 or k141_63_23.
- Deoxyuridine + Phosphate <-> 2-Deoxy-D-ribose 1-phosphate + Uracil in the cytosol. Deoxyuridine phosphorylase (EC 2.4.2.1, 2.4.2.2, 2.4.2.3, 2.4.2.4), encoded by k141_31_105 or k141_63_23.
- Deoxyadenosine + Phosphate <-> 2-Deoxy-D-ribose 1-phosphate + Adenine in the cytosol. Purine-nucleoside phosphorylase (Deoxyadenosine) (EC 2.4.2.1), encoded by k141_31_105 or k141_63_23.
- Deoxyguanosine + Phosphate <-> 2-Deoxy-D-ribose 1-phosphate + Guanine in the cytosol. Purine-nucleoside phosphorylase (Deoxyguanosine) (EC 2.4.2.1, 2.4.2.4), encoded by k141_31_105 or k141_63_23.
- Phosphate + Thymidine <-> 2-Deoxy-D-ribose 1-phosphate + Thymine in the cytosol. Thymidine phosphorylase (EC 2.4.2.2, 2.4.2.4), encoded by k141_31_105.
- Guanine + H2O + H+ -> Ammonium + Xanthine in the cytosol. Guanine deaminase (EC 3.5.4.3), encoded by k141_37_248.
- Phosphate + Xanthosine <-> Alpha-D-Ribose 1-phosphate + Xanthine in the cytosol. Purine-nucleoside phosphorylase (Xanthosine) (EC 2.4.2.-, 2.4.2.1), encoded by k141_31_105 or k141_63_23.
- Adenosine + Phosphate <-> Adenine + Alpha-D-Ribose 1-phosphate in the cytosol. Purine-nucleoside phosphorylase (Adenosine) (EC 2.4.2.1), encoded by k141_31_105 or k141_63_23.
- Adenine + 5-Phospho-alpha-D-ribose 1-diphosphate -> AMP + Diphosphate in the cytosol. Adenine phosphoribosyltransferase (EC 2.4.2.7, 2.4.2.8), encoded by k141_1_4 or k141_25_52.
- Guanosine + Phosphate <-> Guanine + Alpha-D-Ribose 1-phosphate in the cytosol. Purine-nucleoside phosphorylase (Guanosine) (EC 2.4.2.1, 2.4.2.15), encoded by k141_31_105 or k141_63_23.
- Guanine + 5-Phospho-alpha-D-ribose 1-diphosphate -> GMP + Diphosphate in the cytosol. Guanine phosphoribosyltransferase (EC 2.4.2.22, 2.4.2.7, 2.4.2.8), encoded by k141_1_4 or k141_25_52.
- ATP + GMP <-> ADP + GDP in the cytosol. Guanylate kinase (GMP:ATP) (EC 2.7.4.8), encoded by k141_13_7 or k141_63_162.
- GMP + H2O -> Guanosine + Phosphate in the cytosol. 5'-nucleotidase (GMP) (EC 3.1.3.5), encoded by k141_43_6 or k141_48_344.
- Phosphate + Uridine <-> Alpha-D-Ribose 1-phosphate + Uracil in the cytosol. Pyrimidine-nucleoside phosphorylase (uracil) (EC 2.4.2.2, 2.4.2.3), encoded by k141_63_23.
- 5-Phospho-alpha-D-ribose 1-diphosphate + Uracil -> Diphosphate + UMP in the cytosol. Uracil phosphoribosyltransferase (EC 2.4.2.9), encoded by k141_48_30.
- H2O + UMP -> Phosphate + Uridine in the cytosol. 5'-nucleotidase (UMP) (EC 3.1.3.5), encoded by k141_43_6 or k141_48_344.
- ATP + Uridine -> ADP + H+ + UMP in the cytosol. Uridine kinase  ATPUridine (EC 2.7.1.213, 2.7.1.48), encoded by k141_47_32 or k141_48_343.
- ATP + UMP <-> ADP + UDP in the cytosol. UMP kinase (EC 2.7.4.14, 2.7.4.22, 2.7.4.4), encoded by k141_31_94 or k141_48_158 or k141_48_351 or k141_48_43 or (k141_48_158 and k141_48_43).
- GTP + Uridine -> GDP + H+ + UMP in the cytosol. Uridine kinase (GTP:Uridine) (EC 2.7.1.48), encoded by k141_47_32 or k141_48_343.
- 5-Phospho-alpha-D-ribose 1-diphosphate + Xanthine -> Diphosphate + Xanthosine 5'-phosphate in the cytosol. Xanthine phosphoribosyltransferase (EC 2.4.2.22, 2.4.2.8), encoded by k141_25_52.
- H2O + Xanthosine 5'-phosphate -> Phosphate + Xanthosine in the cytosol. 5'-nucleotidase (XMP) (EC 3.1.3.5), encoded by k141_43_6 or k141_48_344.
- CMP + H2O -> Cytosine + Alpha-D-Ribose 5-phosphate in the cytosol. CMP nucleosidase (EC 3.2.2.10), no gene assigned.
- Cytosine + H2O + H+ -> Ammonium + Uracil in the cytosol. Cytosine deaminase (EC 3.5.4.1), encoded by k141_44_35.
- ATP + CMP <-> ADP + CDP in the cytosol. Cytidylate kinase (CMP) (EC 2.7.4.14, 2.7.4.25), encoded by k141_31_94 or k141_48_43.
- ATP + CDP <-> ADP + CTP in the cytosol. Nucleoside-diphosphate kinase (ATP:CDP) (EC 2.7.4.6), encoded by k141_48_351.
- CTP + H2O -> CDP + H+ + Phosphate in the cytosol. Nucleoside-triphosphatase (CTP) (EC 3.6.1.15, 3.6.1.5), encoded by k141_48_144.
- CDP + H+ + Phosphoenolpyruvate -> CTP + Pyruvate in the cytosol. Pyruvate kinase(4) (EC 2.7.1.40), encoded by k141_25_57.
- CTP + H2O -> CMP + H+ + Diphosphate in the cytosol. Nucleoside triphosphate pyrophosphorylase (ctp) (EC 3.6.1.65, 3.6.1.8, 3.6.1.9), encoded by k141_57_74 or k141_63_63.
- CTP + Reduced thioredoxin -> DCTP + H2O + Oxidized thioredoxin in the cytosol. Ribonucleoside triphosphate reductase  CTP (EC 1.17.4.2), encoded by k141_37_197 or k141_63_36.
- DCTP + H2O + H+ -> DUTP + Ammonium in the cytosol. DCTP deaminase (EC 3.5.4.13), encoded by k141_31_108.
- DUTP + H2O -> DUMP + H+ + Diphosphate in the cytosol. DUTP diphosphatase (EC 3.6.1.-, 3.6.1.23, 3.6.1.9), encoded by k141_43_204 or k141_57_74 or k141_63_63.
- DUMP + H2O -> Deoxyuridine + Phosphate in the cytosol. 5'-nucleotidase (dUMP) (EC 3.1.3.5, 3.1.3.89), encoded by k141_43_6 or k141_48_344.
- ATP + Deoxyuridine -> ADP + DUMP + H+ in the cytosol. Deoxyuridine kinase (ATP:Deoxyuridine) (EC 2.7.1.145, 2.7.1.21), encoded by k141_48_98.
- DUMP + 5,10-Methylenetetrahydrofolate -> 7,8-Dihydrofolate + DTMP in the cytosol. Thymidylate synthase (EC 2.1.1.45), encoded by k141_1_101.
- ATP + DTMP <-> ADP + DTDP in the cytosol. DTMP kinase (EC 2.7.4.12, 2.7.4.13, 2.7.4.9), encoded by k141_13_7.
- ATP + DTDP <-> ADP + DTTP in the cytosol. Nucleoside-diphosphate kinase (ATP:dTDP) (EC 2.7.4.6), encoded by k141_48_351.
- DTTP + H2O -> DTMP + H+ + Diphosphate in the cytosol. Nucleoside triphosphate pyrophosphorylase (dttp) (EC 3.6.1.19, 3.6.1.9), encoded by k141_43_52 or k141_57_74 or k141_63_63.
- DTMP + H2O -> Phosphate + Thymidine in the cytosol. 5'-nucleotidase (dTMP) (EC 3.1.3.35, 3.1.3.5, 3.1.3.89), encoded by k141_43_6 or k141_48_344.
- ATP + Thymidine -> ADP + DTMP + H+ in the cytosol. Thymidine kinase (ATP:thymidine) (EC 2.7.1.145, 2.7.1.21), encoded by k141_13_7 or k141_48_98.
- ATP + DUMP <-> ADP + DUDP in the cytosol. Uridylate kinase (dUMP) (EC 2.7.4.13, 2.7.4.4, 2.7.4.9), encoded by k141_13_7 or k141_48_158 or k141_48_351 or k141_48_43.
- ATP + DUDP <-> ADP + DUTP in the cytosol. Nucleoside-diphosphate kinase (ATP:dUDP) (EC 2.7.4.6), encoded by k141_48_351.
- ATP + DCDP <-> ADP + DCTP in the cytosol. Nucleoside-diphosphate kinase (ATP:dCDP) (EC 2.7.4.6), encoded by k141_48_351.
- DCTP + H2O -> DCMP + H+ + Diphosphate in the cytosol. Nucleoside triphosphate pyrophosphorylase (dctp) (EC 3.6.1.12, 3.6.1.65, 3.6.1.9), encoded by k141_57_74 or k141_63_63.
- ATP + DCMP <-> ADP + DCDP in the cytosol. Cytidylate kinase (dCMP) (EC 2.7.4.13, 2.7.4.14, 2.7.4.25), encoded by k141_48_43.
- DCMP + H2O -> Deoxycytidine + Phosphate in the cytosol. 5'-nucleotidase (dCMP) (EC 3.1.3.5, 3.1.3.89), encoded by k141_43_6 or k141_48_344.
- Deoxycytidine + H2O + H+ -> Deoxyuridine + Ammonium in the cytosol. Deoxycytidine deaminase (EC 3.5.4.5), encoded by k141_31_108.
- CDP + Reduced thioredoxin -> DCDP + H2O + Oxidized thioredoxin in the cytosol. Ribonucleoside-diphosphate reductase (CDP) (EC 1.17.4.1), encoded by k141_37_197 or k141_43_180 or k141_48_302 or k141_63_36 or (k141_48_302 and k141_63_36).
- 2 GTP -> Cyclic diguanosine monophosphate + 2 Diphosphate in the cytosol. Diguanylate cyclase, encoded by k141_31_42 or k141_43_163 or k141_48_67.
- GTP + 2 H2O -> GMP + 2 H+ + 2 Phosphate in the cytosol. GTP diphosphohydrolase (EC 3.6.1.5), encoded by k141_63_196.
- GTP + H2O + H+ -> Ammonium + XTP in the cytosol. GTP amine hydrolysis (spontaneous), spontaneous (no gene).
- H2O + XTP -> H+ + Diphosphate + Xanthosine 5'-phosphate in the cytosol. Nucleoside triphosphate pyrophosphorylase (xtp) (EC 3.6.1.-, 3.6.1.66), encoded by k141_43_204 or k141_63_63.
- 5-Phosphoguanylyl(3->5)guanosine + H2O -> 2 GMP + H+ in the cytosol. Linear diguanylate phosphodiesterase, no gene assigned.
- ATP + GDP <-> ADP + GTP in the cytosol. Nucleoside-diphosphate kinase (ATP:GDP) (EC 2.7.4.6), encoded by k141_48_351.
- ATP + UDP <-> ADP + UTP in the cytosol. Nucleoside-diphosphate kinase (ATP:UDP) (EC 2.7.4.6), encoded by k141_48_351.
- H2O + UTP -> H+ + Diphosphate + UMP in the cytosol. Nucleoside triphosphate pyrophosphorylase (utp) (EC 3.6.1.8, 3.6.1.9), encoded by k141_43_204 or k141_43_52 or k141_63_63.
- Reduced thioredoxin + UTP -> DUTP + H2O + Oxidized thioredoxin in the cytosol. Ribonucleoside triphosphate reductase  UTP (EC 1.17.4.2), encoded by k141_37_197 or k141_63_36.
- ATP + H+ + Nicotinate D-ribonucleotide <-> Deamino-NAD+ + Diphosphate in the cytosol. Nicotinate-nucleotide adenylyltransferase (EC 2.7.7.1, 2.7.7.18), encoded by k141_63_163.
- H2O + UMP -> Phosphate + Uridine in the periplasm. 5'-nucleotidase (UMP) (EC 3.1.3.5), encoded by k141_18_29.
- CMP + H2O -> Cytidine + Phosphate in the cytosol. 5'-nucleotidase (CMP) (EC 3.1.3.5, 3.1.3.91), encoded by k141_43_6 or k141_48_344.
- ATP + Cytidine -> ADP + CMP + H+ in the cytosol. ATP:cytidine 5'-phosphotransferase (EC 2.7.1.213, 2.7.1.48), encoded by k141_47_32 or k141_48_343.
- Cytidine + GTP -> CMP + GDP + H+ in the cytosol. Cytidine kinase (GTP) (EC 2.7.1.213, 2.7.1.48), encoded by k141_47_32 or k141_48_343.
- AMP + H2O -> Adenosine + Phosphate in the cytosol. 5'-nucleotidase (AMP) (EC 3.1.3.5), encoded by k141_43_6 or k141_48_344.
- Adenosine + H2O + H+ -> Inosine + Ammonium in the cytosol. Adenosine deaminase (EC 3.5.4.4), encoded by k141_44_35.
- Adenosine + ATP -> ADP + AMP + H+ in the cytosol. Adenosine kinase (EC 2.7.1.20, 2.7.1.74), encoded by k141_1_86 or k141_48_351.
- GTP + H2O -> GDP + H+ + Phosphate in the cytosol. Nucleoside-triphosphatase (GTP) (EC 3.6.1.15, 3.6.1.5, 3.6.5.1, 3.6.5.2, 3.6.5.3, 3.6.5.4, 3.6.5.5, 3.6.5.6), encoded by k141_37_108 or k141_38_6 or k141_48_144 or k141_48_29 or k141_58_128 or (k141_1_135 and k141_43_204 and k141_58_128).
- GTP + H2O -> GMP + H+ + Diphosphate in the cytosol. Nucleoside triphosphate pyrophosphorylase (gtp) (EC 3.6.1.-, 3.6.1.8, 3.6.1.9), encoded by k141_43_204 or k141_63_63.
- ATP + H2O -> AMP + H+ + Diphosphate in the cytosol. Nucleoside triphosphate pyrophosphorylase (atp) (EC 3.6.1.8, 3.6.1.9), encoded by k141_63_63.
- H+ + Phosphoenolpyruvate + UDP -> Pyruvate + UTP in the cytosol. Pyruvate kinase(2) (EC 2.7.1.40), encoded by k141_25_57.
- GDP + H+ + Phosphoenolpyruvate -> GTP + Pyruvate in the cytosol. Pyruvate kinase(3) (EC 2.7.1.40), encoded by k141_25_57.
- ADP + Reduced thioredoxin -> DADP + H2O + Oxidized thioredoxin in the cytosol. Ribonucleoside-diphosphate reductase (ADP) (EC 1.17.4.1), encoded by k141_37_197 or k141_43_180 or k141_48_302 or k141_63_36 or (k141_48_302 and k141_63_36).
- ATP + DAMP <-> ADP + DADP in the cytosol. Deoxyadenylate kinase (EC 2.7.4.11, 2.7.4.13, 2.7.4.3), encoded by k141_48_351.
- ATP + DADP <-> ADP + DATP in the cytosol. Nucleoside-diphosphate kinase (ATP:dADP) (EC 2.7.4.6), encoded by k141_48_351.
- DATP + H2O + H+ -> DITP(4-) + Ammonium in the cytosol. DATP amine hydrolysis (spontaneous), spontaneous (no gene).
- DITP(4-) + H2O -> DIMP C10H12N4O7P + H+ + Diphosphate in the cytosol. Nucleoside triphosphate pyrophosphorylase (ditp) (EC 3.6.1.-, 3.6.1.66), encoded by k141_43_204 or k141_63_63.
- DIMP C10H12N4O7P + H2O -> Deoxyinosine + Phosphate in the cytosol. 5'-nucleotidase (dIMP), encoded by k141_43_6.
- DATP + H2O -> DAMP + H+ + Diphosphate in the cytosol. Nucleoside triphosphate pyrophosphorylase (datp) (EC 3.6.1.19, 3.6.1.9), encoded by k141_63_63.
- DAMP + H2O -> Deoxyadenosine + Phosphate in the cytosol. 5'-nucleotidase (dAMP) (EC 3.1.3.5, 3.1.3.89), encoded by k141_43_6 or k141_48_344.
- Deoxyadenosine + H2O + H+ -> Deoxyinosine + Ammonium in the cytosol. Deoxyadenosine deaminase (EC 3.5.4.4), encoded by k141_44_35.
- GDP + Reduced thioredoxin -> DGDP + H2O + Oxidized thioredoxin in the cytosol. Ribonucleoside-diphosphate reductase (GDP) (EC 1.17.4.1), encoded by k141_37_197 or k141_43_180 or k141_48_302 or k141_63_36 or (k141_48_302 and k141_63_36).
- ATP + DGMP <-> ADP + DGDP in the cytosol. Deoxyguanylate kinase (dGMP:ATP) (EC 2.7.4.12, 2.7.4.13, 2.7.4.8), encoded by k141_13_7 or k141_63_162.
- ATP + DGDP <-> ADP + DGTP in the cytosol. Nucleoside-diphosphate kinase (ATP:dGDP) (EC 2.7.4.6), encoded by k141_48_351.
- DGTP + H2O -> DGMP + H+ + Diphosphate in the cytosol. Nucleoside triphosphate pyrophosphorylase (dgtp) (EC 3.6.1.-, 3.6.1.19, 3.6.1.9), encoded by k141_43_204 or k141_63_63.
- DGMP + H2O -> Deoxyguanosine + Phosphate in the cytosol. 5'-nucleotidase (dGMP) (EC 3.1.3.5, 3.1.3.89), encoded by k141_43_6 or k141_48_344.
- Reduced thioredoxin + UDP -> DUDP + H2O + Oxidized thioredoxin in the cytosol. Ribonucleoside-diphosphate reductase (UDP) (EC 1.17.4.1), encoded by k141_37_197 or k141_43_180 or k141_48_302 or k141_63_36 or (k141_48_302 and k141_63_36).
- ATP + Reduced thioredoxin -> DATP + H2O + Oxidized thioredoxin in the cytosol. Ribonucleoside triphosphate reductase  ATP (EC 1.17.4.2), encoded by k141_37_197 or k141_63_36.
- GTP + Reduced thioredoxin -> DGTP + H2O + Oxidized thioredoxin in the cytosol. Ribonucleoside triphosphate reductase  GTP (EC 1.17.4.2), encoded by k141_37_197 or k141_63_36.
- Flavodoxin (reduced) - obsolete + GTP -> DGTP + Flavodoxin (oxidized) - obsolete + H2O in the cytosol. Ribonucleoside-triphosphate reductase (GTP) (flavodoxin), no gene assigned.

Subsystem: Nucleotide Salvage Pathway